Steroid degradation - Staphylococcus aureus subsp. aureus 71193 (MSSA)
KEGG pathway sud00984
Organism: Staphylococcus aureus subsp. aureus 71193 (MSSA) (Prokaryotes > Bacteria > Bacilli > Staphylococcus)
The steps and any description are KEGG's general ones. This genome's genes are matched to them by orthology.
Class: Metabolism > Xenobiotics biodegradation and metabolism

Reactions
3-[(3aS,4S,5R,7aS)-5-Hydroxy-7a-methyl-1-oxooctahydro-1H-inden-4-yl]-3-oxopropanoyl-CoA => Acetyl-CoA + (3aS,4S,5R,7aS)-5-Hydroxy-7a-methyl-1-oxooctahydro-1H-indene-4-carboxyl-CoA. 3-[(3aS,4S,5R,7aS)-5-Hydroxy-7a-methyl-1-oxooctahydro-1H-inden-4-yl]-3-oxopropanoyl-CoA + CoA <=> (3aS,4S,5R,7aS)-5-Hydroxy-7a-methyl-1-oxooctahydro-1H-indene-4-carboxyl-CoA + Acetyl-CoA (R13479, EC 2.3.1.16). Catalysed by acetyl-CoA acyltransferase: ST398NM01_0241.
9-Carboxy-6-methyl-3,7-dioxononanoyl-CoA => Acetyl-CoA + 7-Carboxy-4-methyl-5-oxoheptanoyl-CoA. 9-Carboxy-6-methyl-3,7-dioxononanoyl-CoA + CoA <=> 7-Carboxy-4-methyl-5-oxoheptanoyl-CoA + Acetyl-CoA (R13483, EC 2.3.1.16). Catalysed by acetyl-CoA acyltransferase: ST398NM01_0241.
3,24-Dioxocholest-4-en-26-oyl-CoA => Propanoyl-CoA + 3-Oxochol-4-en-24-oyl-CoA. 3,24-Dioxocholest-4-en-26-oyl-CoA + CoA <=> 3-Oxochol-4-en-24-oyl-CoA + Propanoyl-CoA (R13467, EC 2.3.1.16). Catalysed by acetyl-CoA acyltransferase: ST398NM01_0241.
3,22-Dioxochol-4-en-24-oyl-CoA => Acetyl-CoA + 3-Oxopregnene-20-carboxyl-CoA. 3,22-Dioxochol-4-en-24-oyl-CoA + CoA <=> 3-Oxopregnene-20-carboxyl-CoA + Acetyl-CoA (R13471, EC 2.3.1.16). Catalysed by acetyl-CoA acyltransferase: ST398NM01_0241.
